Cobalamin transport and metabolism - Bacillus subtilis subsp. subtilis JH642
KEGG pathway bsul04980
Organism: Bacillus subtilis subsp. subtilis JH642 (Prokaryotes > Bacteria > Bacilli > Bacillus)
Derived from the reference map by orthology, which does not show that the pathway is active here.
Class: Organismal Systems > Digestive system

[Interactions and regulation (reference wiring, genes placed by orthology)]
  yvqK activates Cob(II)alamin by binding.

[Genes]
  yvqK (BSUA_03540): ATP:cob(I)alamin adenosyltransferase [K00798; EC 2.5.1.17]
